Pathway: Sulfur cycle - Raphidiopsis curvata
KEGG pathway rcs01320
Organism: Raphidiopsis curvata (Prokaryotes > Bacteria > Cyanobacteriota > Raphidiopsis)
Derived from the reference map by orthology, which does not show that the pathway is active here.
Class: Pathway map

## Assimilatory sulfate reduction, sulfate => H2S (module M00176, partly present)
(1) Sulfate => Adenylyl sulfate. ATP + Sulfate <=> Diphosphate + Adenylyl sulfate (R00529, EC 2.7.7.4). Catalysed by sulfate adenylyltransferase: NIES932_24970.
(2) Adenylyl sulfate => 3'-Phosphoadenylyl sulfate. Reaction R00509. No gene is listed for this step.
(3) 3'-Phosphoadenylyl sulfate => Sulfite. Thioredoxin + 3'-Phosphoadenylyl sulfate <=> Thioredoxin disulfide + Sulfite + Adenosine 3',5'-bisphosphate (R02021, EC 1.8.4.8). Catalysed by phosphoadenosine phosphosulfate reductase: NIES932_05790.
(4) Sulfite => Hydrogen sulfide. Hydrogen sulfide + 6 Oxidized ferredoxin + 3 H2O <=> Sulfite + 6 Reduced ferredoxin + 6 H+ (R00859, EC 1.8.7.1). Catalysed by sulfite reductase (ferredoxin): NIES932_29960.

## Further reactions
Hydrogen sulfide => L-Cysteine. O-Acetyl-L-serine + Hydrogen sulfide <=> L-Cysteine + Acetate (R00897, EC 2.5.1.47). Catalysed by cysteine synthase: NIES932_02580.

## Modules complete in this genome
Cysteine biosynthesis, serine => cysteine (M00021)
